cysteine synthesis in Arabidopsis thaliana
Subsystem of Arnold2014_WT_cold_Loopless_Rmax (HAHerrmann/FluxSamplingCol0Fum2), a genome-scale metabolic model of Arabidopsis thaliana. It holds 6 reactions and 13 genes.

- Serine + Acetyl-Coenzyme A -> CoA + O-Acetyl-L-serine in the cytosol. Ser O-acetyltransferase (EC 2.3.1.30), encoded by 6*(SERAT2;1 or ATSERAT3;1 or SERAT2;2 or SERAT3;2 or SERAT1;1).
- Hydrogen sulfide + O-Acetyl-L-serine -> Acetate + Cysteine + H+, proton in the cytosol. Cys synthase (EC 2.5.1.47), encoded by 2*(OASA1 or OASA2).
- Serine + Acetyl-Coenzyme A -> CoA + O-Acetyl-L-serine in the chloroplast. Ser O-acetyltransferase (EC 2.3.1.30), encoded by 6*(SERAT2;1 or SERAT2;2). Closed in the default model.
- Hydrogen sulfide + O-Acetyl-L-serine -> H+, proton + Acetate + Cysteine in the chloroplast. Cys synthase (EC 2.5.1.47), encoded by 2*(CYSC1 or CS26 or OASA1 or OASB). Closed in the default model.
- Acetyl-Coenzyme A + Serine -> CoA + O-Acetyl-L-serine in the mitochondrion. Ser O-acetyltransferase (EC 2.3.1.30), encoded by 6*(SERAT2;1 or SERAT2;2). Closed in the default model.
- Hydrogen sulfide + O-Acetyl-L-serine -> Cysteine + H+, proton + Acetate in the mitochondrion. Cys synthase (EC 2.5.1.47), encoded by 2*(CYSC1 or CS26 or OASB or CYSD2). Closed in the default model.

Genes: 6*, SERAT2;1, ATSERAT3;1, SERAT2;2, SERAT3;2, SERAT1;1, 2*, OASA1, OASA2, CYSC1, CS26, OASB, CYSD2